Organism: Bacteroides intestinalis
Category: Metabolic
Propagated by homology from PW001036

## Description
Phospholipids are membrane components in E. coli. The major phospholipids of E. coli are phosphatidylethanolamine, phosphatidylglycerol, and cardiolipin. All phospholipids contain sn-glycerol-3-phosphate esterified with fatty acids at the sn-1 and sn-2 positions. The reaction starts from a glycerone phosphate (dihydroxyacetone phosphate) produced in glycolysis. The glycerone phosphate is transformed into an sn-glycerol 3-phosphate (glycerol 3 phosphate) by NADPH-driven glycerol-3-phosphate dehydrogenase. sn-Glycerol 3-phosphate is transformed to a 1-acyl-sn-glycerol 3-phosphate (lysophosphatidic acid). This can be achieved by an sn-glycerol-3-phosphate acyltransferase that interacts either with a long-chain acyl-CoA or with an acyl-[acp]. The 1-acyl-sn-glycerol 3-phosphate is transformed into a 1,2-diacyl-sn-glycerol 3-phosphate (phosphatidic acid) through a 1-acylglycerol-3-phosphate O-acyltransferase. This compound is then converted into a CPD-diacylglycerol through a CTP phosphatidate cytididyltransferase. CPD-diacylglycerol can be transformed either into an L-1-phosphatidylserine or an L-1-phosphatidylglycerol-phosphate through a phosphatidylserine synthase or a phosphatidylglycerophosphate synthase, respectively. The L-1-phosphatidylserine transforms into L-1-phosphatidylethanolamine through a phosphatidylserine decarboxylase. On the other hand, L-1-phosphatidylglycerol-phosphate gets transformed into an L-1-phosphatidyl-glycerol through a phosphatidylglycerophosphatase. These 2 products combine to produce a cardiolipin and an ethanolamine. The L-1 phosphatidyl-glycerol can also interact with cardiolipin synthase resulting in a glycerol and a cardiolipin.

## Reactions among these elements
1. PG(16:1(9Z)/14:0) + PG(14:0/16:0) => Glycerol + CL(14:0/16:0/16:1(9Z)/14:0); catalyst: cardiolipin synthase
2. PA(14:0/16:0) + Hydrogen Ion + Cytidine triphosphate => Pyrophosphate + CDP-DG(14:0/16:0); catalyst: Phosphatidate cytidylyltransferase

## Proteins
Glycerol-3-phosphate dehydrogenase; 1-acyl-sn-glycerol-3-phosphate acyltransferase; Phosphatidate cytidylyltransferase; Cardiolipin synthase; Undecaprenyl-diphosphatase; Phosphatidylglycerophosphatase A; Pyruvate dehydrogenase

## Genes in the diagram
BACINT_00274, HMPREF2531_04057, BACINT_02879, DWZ95_05445, cls, BILFYP9_01549, EAJ06_22165, bcrC, DWW10_10685, clsA, BACINT_04567

## Metabolites
acyl-[acp] ; a holo-[acyl-carrier protein]; Carbon dioxide; CDP-DG(14:0/16:0); CDP-DG(16:1(9Z)/14:0); CL(14:0/16:0/16:1(9Z)/14:0); Coenzyme A; Cytidine monophosphate; Cytidine triphosphate; Dihydroxyacetone phosphate; Ethanolamine; Glycerol; Glycerol 3-phosphate; Hydrogen Ion; L-Serine; LysoPA(14:0/0:0); NADP; NADPH; PA(14:0/16:0); PE(14:0/16:0); PG(14:0/16:0); PG(16:1(9Z)/14:0); PGP(16:1(9Z)/14:0); Phosphate; PS(14:0/16:0); Pyrophosphate; Tetradecanoyl-CoA ; Water

Pathway: Phospholipid Biosynthesis CL(14:0/16:0/16:1(9Z)/14:0) (PW633881)